One subsystem of AGORA2 Campylobacter coli LMG 23341, a genome-scale metabolic model of Campylobacter coli LMG 23341, version 2.01: 10 reactions and 14 genes.

reaction | equation | compartment | EC | gene rule | PMID
4-amino-5-hydroxymethyl-2-methylpyrimidine synthetase | 5-amino-1-(5-phospho-D-ribosyl)imidazole + H2O => 4-Amino-5-hydroxymethyl-2-methylpyrimidine + glycolaldehyde + 0.5 O2 + phosphate | cytosol | - | CCO77_RS01805 | -
hydroxymethylpyrimidine kinase (ATP) | 4-Amino-5-hydroxymethyl-2-methylpyrimidine + ATP => 4-Amino-2-methyl-5-phosphomethylpyrimidine + ADP + H+ | cytosol | 2.7.1.49 | CCO77_RS06355 | -
phosphomethylpyrimidine kinase | 4-Amino-2-methyl-5-phosphomethylpyrimidine + ATP => 2-Methyl-4-amino-5-hydroxymethylpyrimidine diphosphate + ADP | cytosol | 2.7.4.7 | 887304.3.424_18.peg | -
thiamine-phosphate diphosphorylase | 2-Methyl-4-amino-5-hydroxymethylpyrimidine diphosphate + 4-Methyl-5-(2-phosphoethyl)-thiazole + H+ => Diphosphate + Thiamin monophosphate | cytosol | 2.5.1.3 | CCO77_RS06360 | -
thiamine-phosphate kinase | ATP + Thiamin monophosphate => ADP + Thiamine diphosphate | cytosol | 2.7.4.16 | CCO77_RS01495 or WP_002792055.1 | -
Thiamine-phosphate diphosphorylase | 2-Methyl-4-amino-5-hydroxymethylpyrimidine diphosphate + 4-Methyl-5-[2-(phosphonooxy)ethyl]-1,3-thiazole-2-carboxylate + 2 H+ <=> CO2 + Diphosphate + Thiamin monophosphate | cytosol | - | 887304.3.25_5.peg or 887304.3.423_5.peg | -
4-amino-2-methyl-5-phosphomethylpyrimidine synthetase | 5-amino-1-(5-phospho-D-ribosyl)imidazole + H2O + NAD+ => 4-Amino-2-methyl-5-phosphomethylpyrimidine + 2 Formate + 3 H+ + NADH | cytosol | - | - | -
4-amino-2-methyl-5-phosphomethylpyrimidine synthetase | 5-amino-1-(5-phospho-D-ribosyl)imidazole + S-Adenosyl-L-methionine => 4-Amino-2-methyl-5-phosphomethylpyrimidine + carbon monoxide + 5-Deoxyadenosine + Formate + 2 H+ + L-methionine | cytosol | - | 887304.3.1338_16.peg | -
Thiazole synthase | 1-deoxy-D-xylulose 5-phosphate + Iminoglycine + Thiocarboxy-[ThiS protein] <=> 2-[(2R,5Z)-2-Carboxy-4-methylthiazol-5(2H)-ylidene]ethyl phosphate + 2 H2O + H+ + [ThiS protein] | cytosol | - | 887304.3.23.peg | -
thiazole phosphate synthesis | ATP + L-cysteine + 1-deoxy-D-xylulose 5-phosphate + L-tyrosine => 4-Hydroxy-benzyl alcohol + 4-Methyl-5-(2-phosphoethyl)-thiazole + L-alanine + AMP + CO2 + H2O + H+ + Diphosphate | cytosol | - | CCO77_RS08280 and CCO77_RS08275 and unknown gene and CCO77_RS08285 and CCO77_RS06900 and unknown gene | -

Subsystem: Thiamine metabolism